GEM_ADVE_OB3b (junwony/OB3b_GEM): One carbon pool by folate
Organism: an organism or community that the file does not name
8 reactions and 6 genes.
The model file names no subsystems; reactions are grouped by the subsystem or pathway that their identifiers have in BiGG, VMH, KEGG or MetaCyc, so a group may be only a fragment of its pathway.

- NADP + 5-Methyltetrahydrofolate <=> NADPH + H+ + 5-10-Methylenetetrahydrofolate in the cytosol. 5-methyltetrahydrofolate:NADP+ oxidoreductase (EC 1.5.1.20), encoded by ADVE02_v2_11114.
- NADP + 5-10-Methylenetetrahydrofolate <=> NADPH + 5-10-Methenyltetrahydrofolate in the cytosol. 5,10-methylenetetrahydrofolate:NADP+ oxidoreductase (EC 1.5.1.5), encoded by ADVE02_v2_12564.
- H2O + 5-10-Methenyltetrahydrofolate <=> H+ + 10-Formyltetrahydrofolate in the cytosol. 5,10-Methenyltetrahydrofolate 5-hydrolase(decyclizing) (EC 3.5.4.9), encoded by ADVE02_v2_12568 or ADVE02_v2_12564.
- NAD + 5-Methyltetrahydrofolate <=> NADH + H+ + 5-10-Methylenetetrahydrofolate in the cytosol. 5-methyltetrahydrofolate:NAD+ oxidoreductase (EC 1.5.1.20), encoded by ADVE02_v2_11114.
- ATP + 5-Formyltetrahydrofolate => ADP + Phosphate + 5-10-Methenyltetrahydrofolate in the cytosol. 5-Formyltetrahydrofolate cyclo-ligase (ADP-forming) (EC 6.3.3.2), encoded by ADVE02_v2_13866.
- ATP + Formate + Tetrahydrofolate => ADP + Phosphate + 10-Formyltetrahydrofolate in the cytosol. Formate:tetrahydrofolate ligase (ADP-forming) (EC 6.3.4.3), encoded by ADVE02_v2_12568.
- NADP + Tetrahydrofolate <=> NADPH + H+ + Dihydrofolate in the cytosol. 5,6,7,8-Tetrahydrofolate:NADP+ oxidoreductase (EC 1.5.1.3), encoded by ADVE02_v2_10741 or ADVE02_v2_10856.
- NADP + Dihydrofolate <=> NADPH + H+ + Folate in the cytosol. Dihydrofolate:NADP+ oxidoreductase (EC 1.5.1.3), encoded by ADVE02_v2_10741 or ADVE02_v2_10856.

Genes: ADVE02_v2_11114, ADVE02_v2_12564, ADVE02_v2_12568, ADVE02_v2_13866, ADVE02_v2_10741, ADVE02_v2_10856